Organism: Homo sapiens
Category: Metabolite Pathway / Metabolic

Description:
A triglyceride (TG, triacylglycerol, TAG, or triacylglyceride) is an ester derived from glycerol and three fatty acids. Triglycerides are the main constituents of body fat in humans and other animals, as well as vegetable fat. They are also present in the blood to enable the bidirectional transference of adipose fat and blood glucose from the liver, and are a major component of human skin oils. (Wikipedia) De novo biosynthesis of triglycerides is also known as the phosphatidic acid pathway, and it is mainly associated with the liver and adipose tissue. All membrane-localized enzymes are coloured dark green in the image. First, dihydroxyacetone phosphate (or glycerone phosphate) from glycolysis is used by the cytosolic enzyme glycerol-3-phosphate dehydrogenase [NAD(+)] to synthesize sn-glycerol 3-phosphate. Second, the mitochondrial outer membrane enzyme glycerol-3-phosphate acyltransferase esterifies an acyl-group to the sn-1 position of sn-glycerol 3-phosphate to form 1-acyl-sn-glycerol 3-phosphate (lysophosphatidic acid or LPA). The next three steps are localized to the endoplasmic reticulum membrane. The enzyme 1-acyl-sn-glycerol-3-phosphate acyltransferase converts LPA into phosphatidic acid (1,2-diacyl-sn-glycerol 3-phosphate) by esterifying an acyl-group to the sn-2 position of the glycerol backbone. Next, magnesium-dependent phosphatidate phosphatase catalyzes the conversion of phosphatidic acid into diacylglycerol. Last, the enzyme diacylglycerol O-acyltransferase synthesizes triacylglycerol from diacylglycerol and a fatty acyl-CoA.

Reactions and transport:
1. NADH + Dihydroxyacetone phosphate + Hydrogen Ion => NAD + Glycerol 3-phosphate; catalyst: Glycerol-3-phosphate dehydrogenase [NAD(+)], cytoplasmic (GPD1)
2. Eicosanoyl-CoA + Glycerol 3-phosphate => Coenzyme A + LPA(20:0/0:0); catalyst: Glycerol-3-phosphate acyltransferase 1, mitochondrial (GPAM)
3. LPA(20:0/0:0) + Tetradecanoyl-CoA => Coenzyme A + PA(20:0/14:0); catalyst: 1-acyl-sn-glycerol-3-phosphate acyltransferase alpha (AGPAT1)
4. Water + PA(20:0/14:0) => DG(20:0/14:0/0:0) + Phosphate; catalyst: Phosphatidate phosphatase LPIN1 (LPIN1)
5. Gondoyl-CoA + DG(20:0/14:0/0:0) => Coenzyme A + TG(20:0/14:0/20:1(11Z)); catalyst: Diacylglycerol O-acyltransferase 1 (DGAT1)

Linked pathways:
Glycolysis via Dihydroxyacetone phosphate

Proteins:
Glycerol-3-phosphate acyltransferase 1, mitochondrial (GPAM, Q9HCL2); Glycerol-3-phosphate dehydrogenase [NAD(+)], cytoplasmic (GPD1, P21695); 1-acyl-sn-glycerol-3-phosphate acyltransferase alpha (AGPAT1, Q99943); Diacylglycerol O-acyltransferase 1 (DGAT1, O75907); Phosphatidate phosphatase LPIN1 (LPIN1, Q14693)

Metabolites:
Coenzyme A; DG(20:0/14:0/0:0); Dihydroxyacetone phosphate; Eicosanoyl-CoA; Glycerol 3-phosphate; Gondoyl-CoA; Hydrogen Ion; LPA(20:0/0:0); NAD; NADH; PA(20:0/14:0); Phosphate; TG(20:0/14:0/20:1(11Z)); Tetradecanoyl-CoA; Water

References:
PMID 18238778, PMID 21873652, PMID 16214399, PMID 8944226, PMID 24549054, PMID 7772607, PMID 14702039, PMID 17974005

Pathway: De Novo Triacylglycerol Biosynthesis TG(20:0/14:0/20:1(11Z)) (SMP0018870, PW019745)